Path2Models BMID000000140234: Cysteine and methionine metabolism
Organism: Variovorax paradoxus (strain S110)
35 reactions and 37 genes.
The model assigns no subsystems; reactions are grouped by the KEGG pathway of their KEGG reaction, so a group may be only a fragment of its pathway. Arrows are two-way because the pipeline did not curate directions.

1. ATP:L-aspartate 4-phosphotransferase (MNXR861_i), EC 2.7.2.4
   ATP + L-aspartate(1-) <=> 4-phosphonato-L-aspartic acid(2-) + ADP  (intracellular)
   Genes: Vapar_3086

2. L-Aspartate-4-semialdehyde:NADP+ oxidoreductase (phosphorylating) (MNXR832_i), EC 1.2.1.11
   H(+) + 4-phosphonato-L-aspartic acid(2-) + NADPH <=> L-aspartate 4-semialdehyde + NADP(+) + phosphate  (intracellular)
   Genes: Vapar_1419

3. L-Homoserine:NAD+ oxidoreductase (MNXR3044_i), EC 1.1.1.3
   H(+) + NADH(2-) + L-aspartate 4-semialdehyde <=> L-homoserine zwitterion + NAD(+)  (intracellular)
   Genes: Vapar_1831

4. L-homoserine:NADP+ oxidoreductase (MNXR3045_i), EC 1.1.1.3
   H(+) + L-aspartate 4-semialdehyde + NADPH <=> L-homoserine zwitterion + NADP(+)  (intracellular)
   Genes: Vapar_1831

5. Acetyl-CoA:L-homoserine O-acetyltransferase (MNXR3046_i), EC 2.3.1.31
   CoA + O-acetyl-L-homoserine zwitterion <=> acetyl-CoA(4-) + L-homoserine zwitterion  (intracellular)
   Genes: Vapar_5288 or Vapar_5780

6. acetyl-CoA:L-serine O-acetyltransferase (MNXR4808_i), EC 2.3.1.30
   CoA + O-acetyl-L-serine zwitterion <=> acetyl-CoA(4-) + L-serine  (intracellular)
   Genes: Vapar_1891 or Vapar_2970 or Vapar_3564

7. (R)-2-hydroxyacid:NADP+ oxidoreductase (MNXR4858_i), EC 1.1.1.-, 1.1.1.272, 1.1.1.338
   H(+) + 3-sulfonatopyruvate(2-) + NADPH <=> NADP(+) + (R)-3-sulfolactate  (intracellular)
   Genes: Vapar_3821

8. (R)-2-hydroxyacid:NAD+ oxidoreductase (MNXR32414_i), EC 1.1.1.272, 1.1.1.310
   H(+) + NADH(2-) + 3-sulfonatopyruvate(2-) <=> NAD(+) + (S)-3-sulfolactate  (intracellular)
   Genes: Vapar_3820

9. Methylthioadenosine methylthioribohydrolase (MNXR55735_i), EC 3.2.2.16, 3.2.2.9
   adenine + 5-S-methyl-5-thio-alpha-D-ribofuranose <=> 5'-S-methyl-5'-thioadenosine + H2O  (intracellular)
   Genes: Vapar_0400 or Vapar_2659

10. S-adenosylmethioninamine:putrescine 3-aminopropyltransferase (MNXR4892_i), EC 2.5.1.16
   H(+) + spermidine(3+) + 5'-S-methyl-5'-thioadenosine <=> putrescine + S-adenosylmethioninaminium  (intracellular)
   Genes: Vapar_5266

11. S-adenosyl-L-methionine carboxy-lyase [(5-deoxy-5-adenosyl)(3-aminopropyl)methylsulfonium-forming] (MNXR484_i), EC 4.1.1.50
   H(+) + S-adenosyl-L-methionine <=> CO(2) + S-adenosylmethioninaminium  (intracellular)
   Genes: Vapar_5260

12. S-adenosylmethioninamine:spermidine 3-aminopropyltransferase (MNXR4895_i), EC 2.5.1.16, 2.5.1.22
   H(+) + 5'-S-methyl-5'-thioadenosine + spermine(4+) <=> spermidine(3+) + S-adenosylmethioninaminium  (intracellular)
   Genes: Vapar_5266

13. L-cystathionine L-homocysteine-lyase (deaminating; pyruvate-forming) (MNXR1361_i), EC 4.4.1.8
   H2O + L-cystathionine dizwitterion <=> homocysteine zwitterion + NH4(+) + pyruvate  (intracellular)
   Genes: Vapar_1884 or Vapar_2106 or Vapar_2203 or Vapar_3976

14. O4-succinyl-L-homoserine:hydrogen sulfide S-(3-amino-3-carboxypropyl)transferase (MNXR32404_i), EC 2.5.1.-, 2.5.1.48, 4.2.99.9
   O-succinyl-L-homoserinate(1-) + hydrogen sulfide <=> homocysteine zwitterion + succinate(2-)  (intracellular)
   Genes: Vapar_3758

15. 5-Methyltetrahydrofolate:L-homocysteine S-methyltransferase (MNXR3495_i), EC 2.1.1.13, 2.1.1.14
   L-methionine zwitterion + (6S)-5,6,7,8-tetrahydrofolate <=> homocysteine zwitterion + 5-methyltetrahydrofolate(2-)  (intracellular)
   Genes: Vapar_0167 or Vapar_0171 or Vapar_1745 or Vapar_3248

16. 5-Methyltetrahydropteroyltri-L-glutamate:L-homocysteine S-methyltransferase (MNXR7613_i), EC 2.1.1.14
   homocysteine zwitterion + 5-methyltetrahydropteroyltri-L-glutamate(4-) <=> tetrahydropteroyltri-L-glutamate(4-) + L-methionine zwitterion  (intracellular)
   Genes: Vapar_1745 or Vapar_3248 or Vapar_0167 or Vapar_0171

17. R07396 (MNXR32571_i), EC 2.6.1.2, 2.6.1.42, 2.6.1.5, 2.6.1.57, 2.6.1.6, 2.6.1.73
   4-methylthio-2-oxobutanoate + L-glutamate <=> 2-oxoglutarate + L-methionine zwitterion  (intracellular)
   Genes: Vapar_2139

18. L-cysteate:2-oxoglutarate aminotransferase (MNXR31786_i), EC 2.6.1.1
   2-oxoglutarate + L-cysteate(1-) <=> 3-sulfonatopyruvate(2-) + L-glutamate  (intracellular)
   Genes: Vapar_0312 or Vapar_5800 or Vapar_6360

19. 3-sulfino-L-alanine:2-oxoglutarate aminotransferase (MNXR54915_i), EC 2.6.1.-, 2.6.1.1
   2-oxoglutarate + 3-sulfino-L-alanine <=> 3-sulfinyl-pyruvate + L-glutamate  (intracellular)
   Genes: Vapar_0312 or Vapar_5800 or Vapar_6360

20. L-Cysteine:2-oxoglutarate aminotransferase (MNXR30967_i), EC 2.6.1.1, 2.6.1.3
   2-oxoglutarate + L-cysteine zwitterion <=> 3-mercaptopyruvate + L-glutamate  (intracellular)
   Genes: Vapar_0312 or Vapar_5800 or Vapar_6360

21. 3-Mercaptopyruvate:cyanide sulfurtransferase (MNXR5885_i), EC 2.8.1.2
   pyruvate + trioxidosulfanidosulfate(1-) <=> 3-mercaptopyruvate + HSO(3)(-)  (intracellular)
   Genes: Vapar_1566

22. L-cysteine:2-oxoglutarate aminotransferase (MNXR1357_i), EC 2.6.1.1
   2-oxoglutarate + L-cysteine zwitterion <=> 3-mercaptopyruvate + glutamate(1-)  (intracellular)
   Genes: Vapar_0312 or Vapar_5800 or Vapar_6360

23. 3-sulfolactate bisulfite-lyase (MNXR11714_i), EC 4.4.1.24
   pyruvate + HSO(3)(-) <=> 3-sulfonatolactate(2-)  (intracellular)
   Genes: Vapar_3818 or Vapar_3819

24. O-acetyl-L-homoserine acetate-lyase (L-homocysteine forming) (MNXR14935_i), EC 2.5.1.49
   H(+) + thioredoxin + trioxidosulfanidosulfate(1-) + O-acetyl-L-homoserine zwitterion <=> homocysteine zwitterion + thioredoxin disulfide + acetate + HSO(3)(-)  (intracellular)
   Genes: Vapar_1678 or Vapar_2972

25. O3-acetyl-L-serine:hydrogen-sulfide 2-amino-2-carboxyethyltransferase (MNXR30965_i), EC 2.5.1.47, 2.5.1.49, 2.5.1.65, 4.2.99.8
   acetate + L-cysteine zwitterion <=> O-acetyl-L-serine zwitterion + hydrogen sulfide  (intracellular)
   Genes: Vapar_0865 or Vapar_1296 or Vapar_3479

26. O3-Acetyl-L-serine acetate-lyase (adding hydrogen sulfide) (MNXR1354_i), EC 2.5.1.47, 2.5.1.48
   H(+) + S-sulfo-L-cysteine + acetate <=> trioxidosulfanidosulfate(1-) + O-acetyl-L-serine zwitterion  (intracellular)
   Genes: Vapar_1296

27. L-Cysteine hydrogen-sulfide-lyase (deaminating; pyruvate-forming) (MNXR32753_i), EC 4.1.99.1, 4.4.1.1, 4.4.1.8
   H2O + L-cysteine zwitterion <=> H(+) + NH4(+) + pyruvate + hydrogen sulfide  (intracellular)
   Genes: Vapar_1884 or Vapar_2106 or Vapar_2203 or Vapar_3976

28. O-acetyl-L-homoserine:hydrogen sulfide S-(3-amino-3-carboxypropyl)transferase (MNXR30666_i), EC 2.5.1.49, 4.2.99.10, 4.2.99.8
   O-acetyl-L-homoserine zwitterion + hydrogen sulfide <=> homocysteine zwitterion + acetate  (intracellular)
   Genes: Vapar_1678 or Vapar_2972

29. S-Adenosyl-L-homocysteine hydrolase (MNXR578_i), EC 3.3.1.1
   S-adenosyl-L-homocysteine + H2O <=> homocysteine zwitterion + adenosine  (intracellular)
   Genes: Vapar_4683

30. S-Adenosyl-L-methionine:L-homocysteine S-methyltransferase (MNXR2929_i), EC 2.1.1.-, 2.1.1.10
   H(+) + S-adenosyl-L-homocysteine + L-methionine zwitterion <=> homocysteine zwitterion + S-adenosyl-L-methionine  (intracellular)
   Genes: Vapar_0167 or Vapar_0171 or Vapar_1745 or Vapar_3248

31. ATP:L-methionine S-adenosyltransferase (MNXR3487_i), EC 2.5.1.6
   H2O + ATP + L-methionine zwitterion <=> diphosphate(3-) + S-adenosyl-L-methionine + phosphate  (intracellular)
   Genes: Vapar_1126

32. Trimethylaminoacetate:L-homosysteine S-methyltransferase (MNXR949_i), EC 2.1.1.5
   homocysteine zwitterion + betaine <=> N,N-dimethylglycine zwitterion + L-methionine zwitterion  (intracellular)
   Genes: Vapar_0167 or Vapar_0171 or Vapar_1745 or Vapar_3248

33. L-Methionine:oxygen oxidoreductase (deaminating) (MNXR10201_i), EC 1.4.3.2
   H2O + dioxygen + L-methionine zwitterion <=> NH4(+) + hydrogen peroxide + 4-methylthio-2-oxobutanoate  (intracellular)
   Genes: Vapar_2139

34. L-Cystine L-Cysteine-lyase (deaminating) (MNXR1351_i), EC 4.4.1.1, 4.4.1.8
   H2O + L-cystine zwitterion <=> NH4(+) + pyruvate + 3-disulfanyl-L-alanine zwitterion  (intracellular)
   Genes: Vapar_1884 or Vapar_2106 or Vapar_2203 or Vapar_3976

35. S-Adenosyl-L-homocysteine homocysteinylribohydrolase (MNXR579_i), EC 3.2.2.9
   adenine + S-(5-deoxy-D-ribos-5-yl)-L-homocysteine zwitterion <=> S-adenosyl-L-homocysteine + H2O  (intracellular)
   Genes: Vapar_0400 or Vapar_2659

Genes: Vapar_3086, Vapar_1419, Vapar_1831, Vapar_3758, Vapar_2139, Vapar_0400, Vapar_2659, Vapar_5266, Vapar_5260, Vapar_0167, Vapar_0171, Vapar_1745, Vapar_3248, Vapar_1884, Vapar_2106, Vapar_2203, Vapar_3976, Vapar_1126, Vapar_4683, Vapar_0865, Vapar_1296, Vapar_3479, Vapar_1891, Vapar_2970, Vapar_3564, Vapar_0312, Vapar_5800, Vapar_6360, Vapar_3818, Vapar_3819, Vapar_1566, Vapar_5288, Vapar_5780, Vapar_1678, Vapar_2972, Vapar_3820, Vapar_3821